Lactobacillus parabuchneri strain IPLA 11150 (Tjmoutinho/Lactobacillus): Fructose and mannose metabolism
Organism: Lentilactobacillus parabuchneri
5 reactions and 8 genes.
The model file names no subsystems; reactions are grouped by the subsystem or pathway that their identifiers have in BiGG, VMH, KEGG or MetaCyc, so a group may be only a fragment of its pathway.

reaction | equation | compartment | EC | gene rule | PMID
rxn00780_c: ATP:D-glyceraldehyde 3-phosphotransferase | ATP + D-Glyceraldehyde <=> ADP + H+ + Glyceraldehyde3-phosphate | cytosol | 2.7.1.28 | 152331_._12_._peg_._2218 | -
rxn00634_c: D-Glucitol:NAD+ 2-oxidoreductase | NAD + Sorbitol <=> NADH + H+ + D-Fructose | cytosol | 1.1.1.124, 1.1.1.138, 1.1.1.14 | 152331_._12_._peg_._2361 | -
rxn00627_c: ATP:D-fructose 1-phosphotransferase | ATP + D-Fructose <=> ADP + H+ + D-fructose-1-phosphate | cytosol | 2.7.1.3 | 152331_._12_._peg_._1325 | -
rxn01492_c: ATP:D-fructose-1-phosphate 6-phosphotransferase | ATP + D-fructose-1-phosphate <=> ADP + H+ + D-fructose-1,6-bisphosphate | cytosol | 2.7.1.56 | 152331_._12_._peg_._1828 or 152331_._12_._peg_._81 | -
rxn01621_c: L-Rhamnulose-1-phosphate lactaldehyde-lyase | L-Rhamnulose 1-phosphate <=> Glycerone-phosphate + L-Lactaldehyde | cytosol | 4.1.2.19 | 152331_._12_._peg_._1410 or 152331_._12_._peg_._1955 or 152331_._12_._peg_._1956 | -

Genes: 152331_._12_._peg_._2218, 152331_._12_._peg_._1828, 152331_._12_._peg_._81, 152331_._12_._peg_._1325, 152331_._12_._peg_._2361, 152331_._12_._peg_._1410, 152331_._12_._peg_._1955, 152331_._12_._peg_._1956